Path2Models BMID000000142012: Caffeine metabolism
Organism: Paenibacillus sp. (strain JDR-2)
1 reaction and 1 gene.
The model assigns no subsystems; reactions are grouped by the KEGG pathway of their KEGG reaction, so a group may be only a fragment of its pathway. Arrows are two-way because the pipeline did not curate directions.

1. R07981, EC 1.7.3.3
   2 H2O + 1,3,7-trimethyluric acid + dioxygen <-> CO(2) + hydrogen peroxide + 3,6,8-Trimethylallantoin  (intracellular)
   Genes: Pjdr2_3315